One subsystem of Model Exported from COBRA Toolbox (emilpaulitz/PCM), a genome-scale metabolic model of an organism or community that the file does not name: 8 reactions and 70 genes (part 21 of 68).

(continued) ATTanz_1_3G30260 and ATTanz_1_4G14150 and ATTanz_1_5G66040 and AtCg00070 and AtCg00080 and AtCg00220 and AtCg00270 and AtCg00300 and AtCg00550 and AtCg00560 and AtCg00570 and AtCg00580 and AtCg00690 and AtCg00700) or (ATTanz_1_CG10300 and ATTanz_1_CG10500 and ATTanz_1_CG11450 and ATTanz_1_CG11460 and ATTanz_1_1G15490 and ATTanz_1_1G42390 and ATTanz_1_1G59910 and ATTanz_1_1G70640 and ATTanz_1_2G14190 and ATTanz_1_2G29960 and ATTanz_1_3G30260 and ATTanz_1_4G14150 and ATTanz_1_5G66040 and AtCg00070 and AtCg00080 and AtCg00220 and AtCg00270 and AtCg00300 and AtCg00550 and AtCg00560 and AtCg00570 and AtCg00580 and AtCg00690 and AtCg00700) or (ATTanz_1_CG10190 and ATTanz_1_CG10500 and ATTanz_1_CG11450 and ATTanz_1_CG11570 and ATTanz_1_1G15490 and ATTanz_1_1G42390 and ATTanz_1_1G59910 and ATTanz_1_1G70640 and ATTanz_1_2G14190 and ATTanz_1_2G29960 and ATTanz_1_3G30260 and ATTanz_1_4G14150 and ATTanz_1_5G66040 and AtCg00070 and AtCg00080 and AtCg00220 and AtCg00270 and AtCg00300 and AtCg00550 and AtCg00560 and AtCg00570 and AtCg00580 and AtCg00690 and AtCg00700) or (ATTanz_1_CG10360 and ATTanz_1_CG10430 and ATTanz_1_CG11450 and ATTanz_1_CG11460 and ATTanz_1_1G15490 and ATTanz_1_1G42390 and ATTanz_1_1G59910 and ATTanz_1_1G70640 and ATTanz_1_2G14190 and ATTanz_1_2G29960 and ATTanz_1_3G30260 and ATTanz_1_4G14150 and ATTanz_1_5G66040 and AtCg00070 and AtCg00080 and AtCg00220 and AtCg00270 and AtCg00300 and AtCg00550 and AtCg00560 and AtCg00570 and AtCg00580 and AtCg00690 and AtCg00700) or (ATTanz_1_CG10300 and ATTanz_1_CG10590 and ATTanz_1_CG11360 and ATTanz_1_CG11450 and ATTanz_1_1G15490 and ATTanz_1_1G42390 and ATTanz_1_1G59910 and ATTanz_1_1G70640 and ATTanz_1_2G14190 and ATTanz_1_2G29960 and ATTanz_1_3G30260 and ATTanz_1_4G14150 and ATTanz_1_5G66040 and AtCg00070 and AtCg00080 and AtCg00220 and AtCg00270 and AtCg00300 and AtCg00550 and AtCg00560 and AtCg00570 and AtCg00580 and AtCg00690 and AtCg00700) or (ATTanz_1_CG10300 and ATTanz_1_CG10590 and ATTanz_1_CG11350 and ATTanz_1_CG11460 and ATTanz_1_1G15490 and ATTanz_1_1G42390 and ATTanz_1_1G59910 and ATTanz_1_1G70640 and ATTanz_1_2G14190 and ATTanz_1_2G29960 and ATTanz_1_3G30260 and ATTanz_1_4G14150 and ATTanz_1_5G66040 and AtCg00070 and AtCg00080 and AtCg00220 and AtCg00270 and AtCg00300 and AtCg00550 and AtCg00560 and AtCg00570 and AtCg00580 and AtCg00690 and AtCg00700) or (ATTanz_1_CG10190 and ATTanz_1_CG10590 and ATTanz_1_CG11350 and ATTanz_1_CG11570 and ATTanz_1_1G15490 and ATTanz_1_1G42390 and ATTanz_1_1G59910 and ATTanz_1_1G70640 and ATTanz_1_2G14190 and ATTanz_1_2G29960 and ATTanz_1_3G30260 and ATTanz_1_4G14150 and ATTanz_1_5G66040 and AtCg00070 and AtCg00080 and AtCg00220 and AtCg00270 and AtCg00300 and AtCg00550 and AtCg00560 and AtCg00570 and AtCg00580 and AtCg00690 and AtCg00700) or (ATTanz_1_CG10190 and ATTanz_1_CG10590 and ATTanz_1_CG11450 and ATTanz_1_CG11460 and ATTanz_1_1G15490 and ATTanz_1_1G42390 and ATTanz_1_1G59910 and ATTanz_1_1G70640 and ATTanz_1_2G14190 and ATTanz_1_2G29960 and ATTanz_1_3G30260 and ATTanz_1_4G14150 and ATTanz_1_5G66040 and AtCg00070 and AtCg00080 and AtCg00220 and AtCg00270 and AtCg00300 and AtCg00550 and AtCg00560 and AtCg00570 and AtCg00580 and AtCg00690 and AtCg00700) or (ATTanz_1_CG10360 and ATTanz_1_CG10500 and ATTanz_1_CG11250 and ATTanz_1_CG11570 and ATTanz_1_1G15490 and ATTanz_1_1G42390 and ATTanz_1_1G59910 and ATTanz_1_1G70640 and ATTanz_1_2G14190 and ATTanz_1_2G29960 and ATTanz_1_3G30260 and ATTanz_1_4G14150 and ATTanz_1_5G66040 and AtCg00070 and AtCg00080 and AtCg00220 and AtCg00270 and AtCg00300 and AtCg00550 and AtCg00560 and AtCg00570 and AtCg00580 and AtCg00690 and AtCg00700) or (ATTanz_1_CG10360 and ATTanz_1_CG10590 and ATTanz_1_CG11150 and ATTanz_1_CG11570 and ATTanz_1_1G15490 and ATTanz_1_1G42390 and ATTanz_1_1G59910 and ATTanz_1_1G70640 and ATTanz_1_2G14190 and ATTanz_1_2G29960 and ATTanz_1_3G30260 and ATTanz_1_4G14150 and ATTanz_1_5G66040 and AtCg00070 and AtCg00080 and AtCg00220 and AtCg00270 and AtCg00300 and AtCg00550 and AtCg00560 and AtCg00570 and AtCg00580 and AtCg00690 and AtCg00700) or (ATTanz_1_CG10360 and ATTanz_1_CG10500 and ATTanz_1_CG11360 and ATTanz_1_CG11450 and ATTanz_1_1G15490 and ATTanz_1_1G42390 and ATTanz_1_1G59910 and ATTanz_1_1G70640 and ATTanz_1_2G14190 and ATTanz_1_2G29960 and ATTanz_1_3G30260 and ATTanz_1_4G14150 and ATTanz_1_5G66040 and AtCg00070 and AtCg00080 and AtCg00220 and AtCg00270 and AtCg00300 and AtCg00550 and AtCg00560 and AtCg00570 and AtCg00580 and AtCg00690 and AtCg00700) or (ATTanz_1_CG10360 and ATTanz_1_CG10500 and ATTanz_1_CG11350 and ATTanz_1_CG11460 and ATTanz_1_1G15490 and ATTanz_1_1G42390 and ATTanz_1_1G59910 and ATTanz_1_1G70640 and ATTanz_1_2G14190 and ATTanz_1_2G29960 and ATTanz_1_3G30260 and ATTanz_1_4G14150 and ATTanz_1_5G66040 and AtCg00070 and AtCg00080 and AtCg00220 and AtCg00270 and AtCg00300 and AtCg00550 and AtCg00560 and AtCg00570 and AtCg00580 and AtCg00690 and AtCg00700) or (ATTanz_1_CG10110 and ATTanz_1_CG10540 and ATTanz_1_CG11450 and ATTanz_1_CG11570 and ATTanz_1_1G15490 and ATTanz_1_1G42390 and ATTanz_1_1G59910 and ATTanz_1_1G70640 and ATTanz_1_2G14190 and ATTanz_1_2G29960 and ATTanz_1_3G30260 and ATTanz_1_4G14150 and ATTanz_1_5G66040 and AtCg00070 and AtCg00080 and AtCg00220 and AtCg00270 and AtCg00300 and AtCg00550 and AtCg00560 and AtCg00570 and AtCg00580 and AtCg00690 and AtCg00700) or (ATTanz_1_CG10360 and ATTanz_1_CG10590 and ATTanz_1_CG11350 and ATTanz_1_CG11360 and ATTanz_1_1G15490 and ATTanz_1_1G42390 and ATTanz_1_1G59910 and ATTanz_1_1G70640 and ATTanz_1_2G14190 and ATTanz_1_2G29960 and ATTanz_1_3G30260 and ATTanz_1_4G14150 and ATTanz_1_5G66040 and AtCg00070 and AtCg00080 and AtCg00220 and AtCg00270 and AtCg00300 and AtCg00550 and AtCg00560 and AtCg00570 and AtCg00580 and AtCg00690 and AtCg00700) or (ATTanz_1_CG10360 and ATTanz_1_CG10590 and ATTanz_1_CG11260 and ATTanz_1_CG11450 and ATTanz_1_1G15490 and ATTanz_1_1G42390 and ATTanz_1_1G59910 and ATTanz_1_1G70640 and ATTanz_1_2G14190 and ATTanz_1_2G29960 and ATTanz_1_3G30260 and ATTanz_1_4G14150 and ATTanz_1_5G66040 and AtCg00070 and AtCg00080 and AtCg00220 and AtCg00270 and AtCg00300 and AtCg00550 and AtCg00560 and AtCg00570 and AtCg00580 and AtCg00690 and AtCg00700) or (ATTanz_1_CG10360 and ATTanz_1_CG10590 and ATTanz_1_CG11250 and ATTanz_1_CG11460 and ATTanz_1_1G15490 and ATTanz_1_1G42390 and ATTanz_1_1G59910 and ATTanz_1_1G70640 and ATTanz_1_2G14190 and ATTanz_1_2G29960 and ATTanz_1_3G30260 and ATTanz_1_4G14150 and ATTanz_1_5G66040 and AtCg00070 and AtCg00080 and AtCg00220 and AtCg00270 and AtCg00300 and AtCg00550 and AtCg00560 and AtCg00570 and AtCg00580 and AtCg00690 and AtCg00700) or (ATTanz_1_CG10300 and ATTanz_1_CG10540 and ATTanz_1_CG11250 and ATTanz_1_CG11570 and ATTanz_1_1G15490 and ATTanz_1_1G42390 and ATTanz_1_1G59910 and ATTanz_1_1G70640 and ATTanz_1_2G14190 and ATTanz_1_2G29960 and ATTanz_1_3G30260 and ATTanz_1_4G14150 and ATTanz_1_5G66040 and AtCg00070 and AtCg00080 and AtCg00220 and AtCg00270 and AtCg00300 and AtCg00550 and AtCg00560 and AtCg00570 and AtCg00580 and AtCg00690 and AtCg00700) or (ATTanz_1_CG10300 and ATTanz_1_CG10540 and ATTanz_1_CG11360 and ATTanz_1_CG11450 and ATTanz_1_1G15490 and ATTanz_1_1G42390 and ATTanz_1_1G59910 and ATTanz_1_1G70640 and ATTanz_1_2G14190 and ATTanz_1_2G29960 and ATTanz_1_3G30260 and ATTanz_1_4G14150 and ATTanz_1_5G66040 and AtCg00070 and AtCg00080 and AtCg00220 and AtCg00270 and AtCg00300 and AtCg00550 and AtCg00560 and AtCg00570 and AtCg00580 and AtCg00690 and AtCg00700) or (ATTanz_1_CG10300 and ATTanz_1_CG10540 and ATTanz_1_CG11350 and ATTanz_1_CG11460 and ATTanz_1_1G15490 and ATTanz_1_1G42390 and ATTanz_1_1G59910 and ATTanz_1_1G70640 and ATTanz_1_2G14190 and ATTanz_1_2G29960 and ATTanz_1_3G30260 and ATTanz_1_4G14150 and ATTanz_1_5G66040 and AtCg00070 and AtCg00080 and AtCg00220 and AtCg00270 and AtCg00300 and AtCg00550 and AtCg00560 and AtCg00570 and AtCg00580 and AtCg00690 and AtCg00700) or (ATTanz_1_CG10300 and ATTanz_1_CG10430 and ATTanz_1_CG11350 and ATTanz_1_CG11570 and ATTanz_1_1G15490 and ATTanz_1_1G42390 and ATTanz_1_1G59910 and ATTanz_1_1G70640 and ATTanz_1_2G14190 and ATTanz_1_2G29960 and ATTanz_1_3G30260 and ATTanz_1_4G14150 and ATTanz_1_5G66040 and AtCg00070 and AtCg00080 and AtCg00220 and AtCg00270 and AtCg00300 and AtCg00550 and AtCg00560 and AtCg00570 and AtCg00580 and AtCg00690 and AtCg00700) or (ATTanz_1_CG10190 and ATTanz_1_CG10540 and ATTanz_1_CG11350 and ATTanz_1_CG11570 and ATTanz_1_1G15490 and ATTanz_1_1G42390 and ATTanz_1_1G59910 and ATTanz_1_1G70640 and ATTanz_1_2G14190 and ATTanz_1_2G29960 and ATTanz_1_3G30260 and ATTanz_1_4G14150 and ATTanz_1_5G66040 and AtCg00070 and AtCg00080 and AtCg00220 and AtCg00270 and AtCg00300 and AtCg00550 and AtCg00560 and AtCg00570 and AtCg00580 and AtCg00690 and AtCg00700) or (ATTanz_1_CG10040 and ATTanz_1_CG10590 and ATTanz_1_CG11450 and ATTanz_1_CG11570 and ATTanz_1_1G15490 and ATTanz_1_1G42390 and ATTanz_1_1G59910 and ATTanz_1_1G70640 and ATTanz_1_2G14190 and ATTanz_1_2G29960 and ATTanz_1_3G30260 and ATTanz_1_4G14150 and ATTanz_1_5G66040 and AtCg00070 and AtCg00080 and AtCg00220 and AtCg00270 and AtCg00300 and AtCg00550 and AtCg00560 and AtCg00570 and AtCg00580 and AtCg00690 and AtCg00700) or (ATTanz_1_CG10300 and ATTanz_1_CG10430 and ATTanz_1_CG11450 and ATTanz_1_CG11460 and ATTanz_1_1G15490 and ATTanz_1_1G42390 and ATTanz_1_1G59910 and ATTanz_1_1G70640 and ATTanz_1_2G14190 and ATTanz_1_2G29960 and ATTanz_1_3G30260 and ATTanz_1_4G14150 and ATTanz_1_5G66040 and AtCg00070 and AtCg00080 and AtCg00220 and AtCg00270 and AtCg00300 and AtCg00550 and AtCg00560 and AtCg00570 and AtCg00580 and AtCg00690 and AtCg00700) or (ATTanz_1_CG10190 and ATTanz_1_CG10540 and ATTanz_1_CG11450 and ATTanz_1_CG11460 and ATTanz_1_1G15490 and ATTanz_1_1G42390 and ATTanz_1_1G59910 and ATTanz_1_1G70640 and ATTanz_1_2G14190 and ATTanz_1_2G29960 and ATTanz_1_3G30260 and ATTanz_1_4G14150 and ATTanz_1_5G66040 and AtCg00070 and AtCg00080 and AtCg00220 and AtCg00270 and AtCg00300 and AtCg00550 and AtCg00560 and AtCg00570 and AtCg00580 and AtCg00690 and AtCg00700) or (ATTanz_1_CG10190 and ATTanz_1_CG10430 and ATTanz_1_CG11450 and ATTanz_1_CG11570 and ATTanz_1_1G15490 and ATTanz_1_1G42390 and ATTanz_1_1G59910 and ATTanz_1_1G70640 and ATTanz_1_2G14190 and ATTanz_1_2G29960 and ATTanz_1_3G30260 and ATTanz_1_4G14150 and ATTanz_1_5G66040 and AtCg00070 and AtCg00080 and AtCg00220 and AtCg00270 and AtCg00300 and AtCg00550 and AtCg00560 and AtCg00570 and AtCg00580 and AtCg00690 and AtCg00700) or (ATTanz_1_CG10110 and ATTanz_1_CG10500 and ATTanz_1_CG11450 and ATTanz_1_CG11570 and ATTanz_1_1G15490 and ATTanz_1_1G42390 and ATTanz_1_1G59910 and ATTanz_1_1G70640 and ATTanz_1_2G14190 and ATTanz_1_2G29960 and ATTanz_1_3G30260 and ATTanz_1_4G14150 and ATTanz_1_5G66040 and AtCg00070 and AtCg00080 and AtCg00220 and AtCg00270 and AtCg00300 and AtCg00550 and AtCg00560 and AtCg00570 and AtCg00580 and AtCg00690 and AtCg00700) or (ATTanz_1_CG10360 and ATTanz_1_CG10540 and ATTanz_1_CG11150 and ATTanz_1_CG11570 and ATTanz_1_1G15490 and ATTanz_1_1G42390 and ATTanz_1_1G59910 and ATTanz_1_1G70640 and ATTanz_1_2G14190 and ATTanz_1_2G29960 and ATTanz_1_3G30260 and ATTanz_1_4G14150 and ATTanz_1_5G66040 and AtCg00070 and AtCg00080 and AtCg00220 and AtCg00270 and AtCg00300 and AtCg00550 and AtCg00560 and AtCg00570 and AtCg00580 and AtCg00690 and AtCg00700) or (ATTanz_1_CG10300 and ATTanz_1_CG10500 and ATTanz_1_CG11250 and ATTanz_1_CG11570 and ATTanz_1_1G15490 and ATTanz_1_1G42390 and ATTanz_1_1G59910 and ATTanz_1_1G70640 and ATTanz_1_2G14190 and ATTanz_1_2G29960 and ATTanz_1_3G30260 and ATTanz_1_4G14150 and ATTanz_1_5G66040 and AtCg00070 and AtCg00080 and AtCg00220 and AtCg00270 and AtCg00300 and AtCg00550 and AtCg00560 and AtCg00570 and AtCg00580 and AtCg00690 and AtCg00700) or (ATTanz_1_CG10110 and ATTanz_1_CG10590 and ATTanz_1_CG11350 and ATTanz_1_CG11570 and ATTanz_1_1G15490 and ATTanz_1_1G42390 and ATTanz_1_1G59910 and ATTanz_1_1G70640 and ATTanz_1_2G14190 and ATTanz_1_2G29960 and ATTanz_1_3G30260 and ATTanz_1_4G14150 and ATTanz_1_5G66040 and AtCg00070 and AtCg00080 and AtCg00220 and AtCg00270 and AtCg00300 and AtCg00550 and AtCg00560 and AtCg00570 and AtCg00580 and AtCg00690 and AtCg00700) or (ATTanz_1_CG10360 and ATTanz_1_CG10540 and ATTanz_1_CG11350 and ATTanz_1_CG11360 and ATTanz_1_1G15490 and ATTanz_1_1G42390 and ATTanz_1_1G59910 and ATTanz_1_1G70640 and ATTanz_1_2G14190 and ATTanz_1_2G29960 and ATTanz_1_3G30260 and ATTanz_1_4G14150 and ATTanz_1_5G66040 and AtCg00070 and AtCg00080 and AtCg00220 and AtCg00270 and AtCg00300 and AtCg00550 and AtCg00560 and AtCg00570 and AtCg00580 and AtCg00690 and AtCg00700) or (ATTanz_1_CG10360 and ATTanz_1_CG10540 and ATTanz_1_CG11260 and ATTanz_1_CG11450 and ATTanz_1_1G15490 and ATTanz_1_1G42390 and ATTanz_1_1G59910 and ATTanz_1_1G70640 and ATTanz_1_2G14190 and ATTanz_1_2G29960 and ATTanz_1_3G30260 and ATTanz_1_4G14150 and ATTanz_1_5G66040 and AtCg00070 and AtCg00080 and AtCg00220 and AtCg00270 and AtCg00300 and AtCg00550 and AtCg00560 and AtCg00570 and AtCg00580 and AtCg00690 and AtCg00700) or (ATTanz_1_CG10360 and ATTanz_1_CG10540 and ATTanz_1_CG11250 and ATTanz_1_CG11460 and ATTanz_1_1G15490 and ATTanz_1_1G42390 and ATTanz_1_1G59910 and ATTanz_1_1G70640 and ATTanz_1_2G14190 and ATTanz_1_2G29960 and ATTanz_1_3G30260 and ATTanz_1_4G14150 and ATTanz_1_5G66040 and AtCg00070 and AtCg00080 and AtCg00220 and AtCg00270 and AtCg00300 and AtCg00550 and AtCg00560 and AtCg00570 and AtCg00580 and AtCg00690 and AtCg00700) or (ATTanz_1_CG10360 and ATTanz_1_CG10430 and ATTanz_1_CG11250 and ATTanz_1_CG11570 and ATTanz_1_1G15490 and ATTanz_1_1G42390 and ATTanz_1_1G59910 and ATTanz_1_1G70640 and ATTanz_1_2G14190 and ATTanz_1_2G29960 and ATTanz_1_3G30260 and ATTanz_1_4G14150 and ATTanz_1_5G66040 and AtCg00070 and AtCg00080 and AtCg00220 and AtCg00270 and AtCg00300 and AtCg00550 and AtCg00560 and AtCg00570 and AtCg00580 and AtCg00690 and AtCg00700) or (ATTanz_1_CG10300 and ATTanz_1_CG10590 and ATTanz_1_CG11150 and ATTanz_1_CG11570 and ATTanz_1_1G15490 and ATTanz_1_1G42390 and ATTanz_1_1G59910 and ATTanz_1_1G70640 and ATTanz_1_2G14190 and ATTanz_1_2G29960 and ATTanz_1_3G30260 and ATTanz_1_4G14150 and ATTanz_1_5G66040 and AtCg00070 and AtCg00080 and AtCg00220 and AtCg00270 and AtCg00300 and AtCg00550 and AtCg00560 and AtCg00570 and AtCg00580 and AtCg00690 and AtCg00700) or (ATTanz_1_CG10300 and ATTanz_1_CG10500 and ATTanz_1_CG11360 and ATTanz_1_CG11450 and ATTanz_1_1G15490 and ATTanz_1_1G42390 and ATTanz_1_1G59910 and ATTanz_1_1G70640 and ATTanz_1_2G14190 and ATTanz_1_2G29960 and ATTanz_1_3G30260 and ATTanz_1_4G14150 and ATTanz_1_5G66040 and AtCg00070 and AtCg00080 and AtCg00220 and AtCg00270 and AtCg00300 and AtCg00550 and AtCg00560 and AtCg00570 and AtCg00580 and AtCg00690 and AtCg00700) or (ATTanz_1_CG10300 and ATTanz_1_CG10500 and ATTanz_1_CG11350 and ATTanz_1_CG11460 and ATTanz_1_1G15490 and ATTanz_1_1G42390 and ATTanz_1_1G59910 and ATTanz_1_1G70640 and ATTanz_1_2G14190 and ATTanz_1_2G29960 and ATTanz_1_3G30260 and ATTanz_1_4G14150 and ATTanz_1_5G66040 and AtCg00070 and AtCg00080 and AtCg00220 and AtCg00270 and AtCg00300 and AtCg00550 and AtCg00560 and AtCg00570 and AtCg00580 and AtCg00690 and AtCg00700) or (ATTanz_1_CG10190 and ATTanz_1_CG10500 and ATTanz_1_CG11350 and ATTanz_1_CG11570 and ATTanz_1_1G15490 and ATTanz_1_1G42390 and ATTanz_1_1G59910 and ATTanz_1_1G70640 and ATTanz_1_2G14190 and ATTanz_1_2G29960 and ATTanz_1_3G30260 and ATTanz_1_4G14150 and ATTanz_1_5G66040 and AtCg00070 and AtCg00080 and AtCg00220 and AtCg00270 and AtCg00300 and AtCg00550 and AtCg00560 and AtCg00570 and AtCg00580 and AtCg00690 and AtCg00700) or (ATTanz_1_CG10110 and ATTanz_1_CG10590 and ATTanz_1_CG11450 and ATTanz_1_CG11460 and ATTanz_1_1G15490 and ATTanz_1_1G42390 and ATTanz_1_1G59910 and ATTanz_1_1G70640 and ATTanz_1_2G14190 and ATTanz_1_2G29960 and ATTanz_1_3G30260 and ATTanz_1_4G14150 and ATTanz_1_5G66040 and AtCg00070 and AtCg00080 and AtCg00220 and AtCg00270 and AtCg00300 and AtCg00550 and AtCg00560 and AtCg00570 and AtCg00580 and AtCg00690 and AtCg00700) or (ATTanz_1_CG10360 and ATTanz_1_CG10430 and ATTanz_1_CG11360 and ATTanz_1_CG11450 and ATTanz_1_1G15490 and ATTanz_1_1G42390 and ATTanz_1_1G59910 and ATTanz_1_1G70640 and ATTanz_1_2G14190 and ATTanz_1_2G29960 and ATTanz_1_3G30260 and ATTanz_1_4G14150 and ATTanz_1_5G66040 and AtCg00070 and AtCg00080 and AtCg00220 and AtCg00270 and AtCg00300 and AtCg00550 and AtCg00560 and AtCg00570 and AtCg00580 and AtCg00690 and AtCg00700) or (ATTanz_1_CG10360 and ATTanz_1_CG10430 and ATTanz_1_CG11350 and ATTanz_1_CG11460 and ATTanz_1_1G15490 and ATTanz_1_1G42390 and ATTanz_1_1G59910 and ATTanz_1_1G70640 and ATTanz_1_2G14190 and ATTanz_1_2G29960 and ATTanz_1_3G30260 and ATTanz_1_4G14150 and ATTanz_1_5G66040 and AtCg00070 and AtCg00080 and AtCg00220 and AtCg00270 and AtCg00300 and AtCg00550 and AtCg00560 and AtCg00570 and AtCg00580 and AtCg00690 and AtCg00700) or (ATTanz_1_CG10300 and ATTanz_1_CG10590 and ATTanz_1_CG11350 and ATTanz_1_CG11360 and ATTanz_1_1G15490 and ATTanz_1_1G42390 and ATTanz_1_1G59910 and ATTanz_1_1G70640 and ATTanz_1_2G14190 and ATTanz_1_2G29960 and ATTanz_1_3G30260 and ATTanz_1_4G14150 and ATTanz_1_5G66040 and AtCg00070 and AtCg00080 and AtCg00220 and AtCg00270 and AtCg00300 and AtCg00550 and AtCg00560 and AtCg00570 and AtCg00580 and AtCg00690 and AtCg00700) or (ATTanz_1_CG10300 and ATTanz_1_CG10590 and ATTanz_1_CG11260 and ATTanz_1_CG11450 and ATTanz_1_1G15490 and ATTanz_1_1G42390 and ATTanz_1_1G59910 and ATTanz_1_1G70640 and ATTanz_1_2G14190 and ATTanz_1_2G29960 and ATTanz_1_3G30260 and ATTanz_1_4G14150 and ATTanz_1_5G66040 and AtCg00070 and AtCg00080 and AtCg00220 and AtCg00270 and AtCg00300 and AtCg00550 and AtCg00560 and AtCg00570 and AtCg00580 and AtCg00690 and AtCg00700) or (ATTanz_1_CG10300 and ATTanz_1_CG10590 and ATTanz_1_CG11250 and ATTanz_1_CG11460 and ATTanz_1_1G15490 and ATTanz_1_1G42390 and ATTanz_1_1G59910 and ATTanz_1_1G70640 and ATTanz_1_2G14190 and ATTanz_1_2G29960 and ATTanz_1_3G30260 and ATTanz_1_4G14150 and ATTanz_1_5G66040 and AtCg00070 and AtCg00080 and AtCg00220 and AtCg00270 and AtCg00300 and AtCg00550 and AtCg00560 and AtCg00570 and AtCg00580 and AtCg00690 and AtCg00700) or (ATTanz_1_CG10190 and ATTanz_1_CG10590 and ATTanz_1_CG11250 and ATTanz_1_CG11570 and ATTanz_1_1G15490 and ATTanz_1_1G42390 and ATTanz_1_1G59910 and ATTanz_1_1G70640 and ATTanz_1_2G14190 and ATTanz_1_2G29960 and ATTanz_1_3G30260 and ATTanz_1_4G14150 and ATTanz_1_5G66040 and AtCg00070 and AtCg00080 and AtCg00220 and AtCg00270 and AtCg00300 and AtCg00550 and AtCg00560 and AtCg00570 and AtCg00580 and AtCg00690 and AtCg00700) or (ATTanz_1_CG10190 and ATTanz_1_CG10500 and ATTanz_1_CG11450 and ATTanz_1_CG11460 and ATTanz_1_1G15490 and ATTanz_1_1G42390 and ATTanz_1_1G59910 and ATTanz_1_1G70640 and ATTanz_1_2G14190 and ATTanz_1_2G29960 and ATTanz_1_3G30260 and ATTanz_1_4G14150 and ATTanz_1_5G66040 and AtCg00070 and AtCg00080 and AtCg00220 and AtCg00270 and AtCg00300 and AtCg00550 and AtCg00560 and AtCg00570 and AtCg00580 and AtCg00690 and AtCg00700) or (ATTanz_1_CG10040 and ATTanz_1_CG10540 and ATTanz_1_CG11450 and ATTanz_1_CG11570 and ATTanz_1_1G15490 and ATTanz_1_1G42390 and ATTanz_1_1G59910 and ATTanz_1_1G70640 and ATTanz_1_2G14190 and ATTanz_1_2G29960 and ATTanz_1_3G30260 and ATTanz_1_4G14150 and ATTanz_1_5G66040 and AtCg00070 and AtCg00080 and AtCg00220 and AtCg00270 and AtCg00300 and AtCg00550 and AtCg00560 and AtCg00570 and AtCg00580 and AtCg00690 and AtCg00700) or (ATTanz_1_CG10190 and ATTanz_1_CG10590 and ATTanz_1_CG11360 and ATTanz_1_CG11450 and ATTanz_1_1G15490 and ATTanz_1_1G42390 and ATTanz_1_1G59910 and ATTanz_1_1G70640 and ATTanz_1_2G14190 and ATTanz_1_2G29960 and ATTanz_1_3G30260 and ATTanz_1_4G14150 and ATTanz_1_5G66040 and AtCg00070 and AtCg00080 and AtCg00220 and AtCg00270 and AtCg00300 and AtCg00550 and AtCg00560 and AtCg00570 and AtCg00580 and AtCg00690 and AtCg00700) or (ATTanz_1_CG10190 and ATTanz_1_CG10590 and ATTanz_1_CG11350 and ATTanz_1_CG11460 and ATTanz_1_1G15490 and ATTanz_1_1G42390 and ATTanz_1_1G59910 and ATTanz_1_1G70640 and ATTanz_1_2G14190 and ATTanz_1_2G29960 and ATTanz_1_3G30260 and ATTanz_1_4G14150 and ATTanz_1_5G66040 and AtCg00070 and AtCg00080 and AtCg00220 and AtCg00270 and AtCg00300 and AtCg00550 and AtCg00560 and AtCg00570 and AtCg00580 and AtCg00690 and AtCg00700) or (ATTanz_1_CG10360 and ATTanz_1_CG10500 and ATTanz_1_CG11150 and ATTanz_1_CG11570 and ATTanz_1_1G15490 and ATTanz_1_1G42390 and ATTanz_1_1G59910 and ATTanz_1_1G70640 and ATTanz_1_2G14190 and ATTanz_1_2G29960 and ATTanz_1_3G30260 and ATTanz_1_4G14150 and ATTanz_1_5G66040 and AtCg00070 and AtCg00080 and AtCg00220 and AtCg00270 and AtCg00300 and AtCg00550 and AtCg00560 and AtCg00570 and AtCg00580 and AtCg00690 and AtCg00700) or (ATTanz_1_CG10360 and ATTanz_1_CG10500 and ATTanz_1_CG11350 and ATTanz_1_CG11360 and ATTanz_1_1G15490 and ATTanz_1_1G42390 and ATTanz_1_1G59910 and ATTanz_1_1G70640 and ATTanz_1_2G14190 and ATTanz_1_2G29960 and ATTanz_1_3G30260 and ATTanz_1_4G14150 and ATTanz_1_5G66040 and AtCg00070 and AtCg00080 and AtCg00220 and AtCg00270 and AtCg00300 and AtCg00550 and AtCg00560 and AtCg00570 and AtCg00580 and AtCg00690 and AtCg00700) or (ATTanz_1_CG10360 and ATTanz_1_CG10500 and ATTanz_1_CG11260 and ATTanz_1_CG11450 and ATTanz_1_1G15490 and ATTanz_1_1G42390 and ATTanz_1_1G59910 and ATTanz_1_1G70640 and ATTanz_1_2G14190 and ATTanz_1_2G29960 and ATTanz_1_3G30260 and ATTanz_1_4G14150 and ATTanz_1_5G66040 and AtCg00070 and AtCg00080 and AtCg00220 and AtCg00270 and AtCg00300 and AtCg00550 and AtCg00560 and AtCg00570 and AtCg00580 and AtCg00690 and AtCg00700) or (ATTanz_1_CG10360 and ATTanz_1_CG10500 and ATTanz_1_CG11250 and ATTanz_1_CG11460 and ATTanz_1_1G15490 and ATTanz_1_1G42390 and ATTanz_1_1G59910 and ATTanz_1_1G70640 and ATTanz_1_2G14190 and ATTanz_1_2G29960 and ATTanz_1_3G30260 and ATTanz_1_4G14150 and ATTanz_1_5G66040 and AtCg00070 and AtCg00080 and AtCg00220 and AtCg00270 and AtCg00300 and AtCg00550 and AtCg00560 and AtCg00570 and AtCg00580 and AtCg00690 and AtCg00700) or (ATTanz_1_CG10110 and ATTanz_1_CG10540 and ATTanz_1_CG11350 and ATTanz_1_CG11570 and ATTanz_1_1G15490 and ATTanz_1_1G42390 and ATTanz_1_1G59910 and ATTanz_1_1G70640 and ATTanz_1_2G14190 and ATTanz_1_2G29960 and ATTanz_1_3G30260 and ATTanz_1_4G14150 and ATTanz_1_5G66040 and AtCg00070 and AtCg00080 and AtCg00220 and AtCg00270 and AtCg00300 and AtCg00550 and AtCg00560 and AtCg00570 and AtCg00580 and AtCg00690 and AtCg00700) or (ATTanz_1_CG10360 and ATTanz_1_CG10590 and ATTanz_1_CG11260 and ATTanz_1_CG11350 and ATTanz_1_1G15490 and ATTanz_1_1G42390 and ATTanz_1_1G59910 and ATTanz_1_1G70640 and ATTanz_1_2G14190 and ATTanz_1_2G29960 and ATTanz_1_3G30260 and ATTanz_1_4G14150 and ATTanz_1_5G66040 and AtCg00070 and AtCg00080 and AtCg00220 and AtCg00270 and AtCg00300 and AtCg00550 and AtCg00560 and AtCg00570 and AtCg00580 and AtCg00690 and AtCg00700) or (ATTanz_1_CG10360 and ATTanz_1_CG10590 and ATTanz_1_CG11250 and ATTanz_1_CG11360 and ATTanz_1_1G15490 and ATTanz_1_1G42390 and ATTanz_1_1G59910 and ATTanz_1_1G70640 and ATTanz_1_2G14190 and ATTanz_1_2G29960 and ATTanz_1_3G30260 and ATTanz_1_4G14150 and ATTanz_1_5G66040 and AtCg00070 and AtCg00080 and AtCg00220 and AtCg00270 and AtCg00300 and AtCg00550 and AtCg00560 and AtCg00570 and AtCg00580 and AtCg00690 and AtCg00700) or (ATTanz_1_CG10360 and ATTanz_1_CG10590 and ATTanz_1_CG11160 and ATTanz_1_CG11450 and ATTanz_1_1G15490 and ATTanz_1_1G42390 and ATTanz_1_1G59910 and ATTanz_1_1G70640 and ATTanz_1_2G14190 and ATTanz_1_2G29960 and ATTanz_1_3G30260 and ATTanz_1_4G14150 and ATTanz_1_5G66040 and AtCg00070 and AtCg00080 and AtCg00220 and AtCg00270 and AtCg00300 and AtCg00550 and AtCg00560 and AtCg00570 and AtCg00580 and AtCg00690 and AtCg00700) or (ATTanz_1_CG10360 and ATTanz_1_CG10590 and ATTanz_1_CG11150 and ATTanz_1_CG11460 and ATTanz_1_1G15490 and ATTanz_1_1G42390 and ATTanz_1_1G59910 and ATTanz_1_1G70640 and ATTanz_1_2G14190 and ATTanz_1_2G29960 and ATTanz_1_3G30260 and ATTanz_1_4G14150 and ATTanz_1_5G66040 and AtCg00070 and AtCg00080 and AtCg00220 and AtCg00270 and AtCg00300 and AtCg00550 and AtCg00560 and AtCg00570 and AtCg00580 and AtCg00690 and AtCg00700) or (ATTanz_1_CG10300 and ATTanz_1_CG10540 and ATTanz_1_CG11150 and ATTanz_1_CG11570 and ATTanz_1_1G15490 and ATTanz_1_1G42390 and ATTanz_1_1G59910 and ATTanz_1_1G70640 and ATTanz_1_2G14190 and ATTanz_1_2G29960 and ATTanz_1_3G30260 and ATTanz_1_4G14150 and ATTanz_1_5G66040 and AtCg00070 and AtCg00080 and AtCg00220 and AtCg00270 and AtCg00300 and AtCg00550 and AtCg00560 and AtCg00570 and AtCg00580 and AtCg00690 and AtCg00700) or (ATTanz_1_CG10110 and ATTanz_1_CG10540 and ATTanz_1_CG11450 and ATTanz_1_CG11460 and ATTanz_1_1G15490 and ATTanz_1_1G42390 and ATTanz_1_1G59910 and ATTanz_1_1G70640 and ATTanz_1_2G14190 and ATTanz_1_2G29960 and ATTanz_1_3G30260 and ATTanz_1_4G14150 and ATTanz_1_5G66040 and AtCg00070 and AtCg00080 and AtCg00220 and AtCg00270 and AtCg00300 and AtCg00550 and AtCg00560 and AtCg00570 and AtCg00580 and AtCg00690 and AtCg00700) or (ATTanz_1_CG10110 and ATTanz_1_CG10430 and ATTanz_1_CG11450 and ATTanz_1_CG11570 and ATTanz_1_1G15490 and ATTanz_1_1G42390 and ATTanz_1_1G59910 and ATTanz_1_1G70640 and ATTanz_1_2G14190 and ATTanz_1_2G29960 and ATTanz_1_3G30260 and ATTanz_1_4G14150 and ATTanz_1_5G66040 and AtCg00070 and AtCg00080 and AtCg00220 and AtCg00270 and AtCg00300 and AtCg00550 and AtCg00560 and AtCg00570 and AtCg00580 and AtCg00690 and AtCg00700) or (ATTanz_1_CG10040 and ATTanz_1_CG10500 and ATTanz_1_CG11450 and ATTanz_1_CG11570 and ATTanz_1_1G15490 and ATTanz_1_1G42390 and ATTanz_1_1G59910 and ATTanz_1_1G70640 and ATTanz_1_2G14190 and ATTanz_1_2G29960 and ATTanz_1_3G30260 and ATTanz_1_4G14150 and ATTanz_1_5G66040 and AtCg00070 and AtCg00080 and AtCg00220 and AtCg00270 and AtCg00300 and AtCg00550 and AtCg00560 and AtCg00570 and AtCg00580 and AtCg00690 and AtCg00700) or (ATTanz_1_CG10360 and ATTanz_1_CG10590 and ATTanz_1_CG11030 and ATTanz_1_CG11570 and ATTanz_1_1G15490 and ATTanz_1_1G42390 and ATTanz_1_1G59910 and ATTanz_1_1G70640 and ATTanz_1_2G14190 and ATTanz_1_2G29960 and ATTanz_1_3G30260 and ATTanz_1_4G14150 and ATTanz_1_5G66040 and AtCg00070 and AtCg00080 and AtCg00220 and AtCg00270 and AtCg00300 and AtCg00550 and AtCg00560 and AtCg00570 and AtCg00580 and AtCg00690 and AtCg00700) or (ATTanz_1_CG10300 and ATTanz_1_CG10540 and ATTanz_1_CG11350 and ATTanz_1_CG11360 and ATTanz_1_1G15490 and ATTanz_1_1G42390 and ATTanz_1_1G59910 and ATTanz_1_1G70640 and ATTanz_1_2G14190 and ATTanz_1_2G29960 and ATTanz_1_3G30260 and ATTanz_1_4G14150 and ATTanz_1_5G66040 and AtCg00070 and AtCg00080 and AtCg00220 and AtCg00270 and AtCg00300 and AtCg00550 and AtCg00560 and AtCg00570 and AtCg00580 and AtCg00690 and AtCg00700) or (ATTanz_1_CG10300 and ATTanz_1_CG10540 and ATTanz_1_CG11260 and ATTanz_1_CG11450 and ATTanz_1_1G15490 and ATTanz_1_1G42390 and ATTanz_1_1G59910 and ATTanz_1_1G70640 and ATTanz_1_2G14190 and ATTanz_1_2G29960 and ATTanz_1_3G30260 and ATTanz_1_4G14150 and ATTanz_1_5G66040 and AtCg00070 and AtCg00080 and AtCg00220 and AtCg00270 and AtCg00300 and AtCg00550 and AtCg00560 and AtCg00570 and AtCg00580 and AtCg00690 and AtCg00700) or (ATTanz_1_CG10300 and ATTanz_1_CG10540 and ATTanz_1_CG11250 and ATTanz_1_CG11460 and ATTanz_1_1G15490 and ATTanz_1_1G42390 and ATTanz_1_1G59910 and ATTanz_1_1G70640 and ATTanz_1_2G14190 and ATTanz_1_2G29960 and ATTanz_1_3G30260 and ATTanz_1_4G14150 and ATTanz_1_5G66040 and AtCg00070 and AtCg00080 and AtCg00220 and AtCg00270 and AtCg00300 and AtCg00550 and AtCg00560 and AtCg00570 and AtCg00580 and AtCg00690 and AtCg00700) or (ATTanz_1_CG10300 and ATTanz_1_CG10430 and ATTanz_1_CG11250 and ATTanz_1_CG11570 and ATTanz_1_1G15490 and ATTanz_1_1G42390 and ATTanz_1_1G59910 and ATTanz_1_1G70640 and ATTanz_1_2G14190 and ATTanz_1_2G29960 and ATTanz_1_3G30260 and ATTanz_1_4G14150 and ATTanz_1_5G66040 and AtCg00070 and AtCg00080 and AtCg00220 and AtCg00270 and AtCg00300 and AtCg00550 and AtCg00560 and AtCg00570 and AtCg00580 and AtCg00690 and AtCg00700) or (ATTanz_1_CG10190 and ATTanz_1_CG10540 and ATTanz_1_CG11250 and ATTanz_1_CG11570 and ATTanz_1_1G15490 and ATTanz_1_1G42390 and ATTanz_1_1G59910 and ATTanz_1_1G70640 and ATTanz_1_2G14190 and ATTanz_1_2G29960 and ATTanz_1_3G30260 and ATTanz_1_4G14150 and ATTanz_1_5G66040 and AtCg00070 and AtCg00080 and AtCg00220 and AtCg00270 and AtCg00300 and AtCg00550 and AtCg00560 and AtCg00570 and AtCg00580 and AtCg00690 and AtCg00700) or (ATTanz_1_CG10040 and ATTanz_1_CG10590 and ATTanz_1_CG11350 and ATTanz_1_CG11570 and ATTanz_1_1G15490 and ATTanz_1_1G42390 and ATTanz_1_1G59910 and ATTanz_1_1G70640 and ATTanz_1_2G14190 and ATTanz_1_2G29960 and ATTanz_1_3G30260 and ATTanz_1_4G14150 and ATTanz_1_5G66040 and AtCg00070 and AtCg00080 and AtCg00220 and AtCg00270 and AtCg00300 and AtCg00550 and AtCg00560 and AtCg00570 and AtCg00580 and AtCg00690 and AtCg00700) or (ATTanz_1_CG10300 and ATTanz_1_CG10430 and ATTanz_1_CG11360 and ATTanz_1_CG11450 and ATTanz_1_1G15490 and ATTanz_1_1G42390 and ATTanz_1_1G59910 and ATTanz_1_1G70640 and ATTanz_1_2G14190 and ATTanz_1_2G29960 and ATTanz_1_3G30260 and ATTanz_1_4G14150 and ATTanz_1_5G66040 and AtCg00070 and AtCg00080 and AtCg00220 and AtCg00270 and AtCg00300 and AtCg00550 and AtCg00560 and AtCg00570 and AtCg00580 and AtCg00690 and AtCg00700) or (ATTanz_1_CG10300 and ATTanz_1_CG10430 and ATTanz_1_CG11350 and ATTanz_1_CG11460 and ATTanz_1_1G15490 and ATTanz_1_1G42390 and ATTanz_1_1G59910 and ATTanz_1_1G70640 and ATTanz_1_2G14190 and ATTanz_1_2G29960 and ATTanz_1_3G30260 and ATTanz_1_4G14150 and ATTanz_1_5G66040 and AtCg00070 and AtCg00080 and AtCg00220 and AtCg00270 and AtCg00300 and AtCg00550 and AtCg00560 and AtCg00570 and AtCg00580 and AtCg00690 and AtCg00700) or (ATTanz_1_CG10190 and ATTanz_1_CG10540 and ATTanz_1_CG11360 and ATTanz_1_CG11450 and ATTanz_1_1G15490 and ATTanz_1_1G42390 and ATTanz_1_1G59910 and ATTanz_1_1G70640 and ATTanz_1_2G14190 and ATTanz_1_2G29960 and ATTanz_1_3G30260 and

Subsystem: Water-water cycle